Methionine Metabolism in an organism or community that the file does not name
Subsystem of iBWG_1329 (pascalaldo/bigg_models_data), a genome-scale metabolic model of an organism or community that the file does not name. It holds 14 reactions and 13 genes.
The model file names no subsystems; reactions are grouped by the subsystem or pathway that their identifiers have in BiGG, VMH, KEGG or MetaCyc, so a group may be only a fragment of its pathway.

reaction | equation | compartment | EC | gene rule | PMID
AHCYSNS: S-adenosylhomocysteine nucleosidase | S-Adenosyl-L-homocysteine + H2O -> Adenine + S-Ribosyl-L-homocysteine | cytosol | 3.2.2.9 | BWG_0152 | -
RHCCE: S-ribosylhomocysteine cleavage enzyme | S-Ribosyl-L-homocysteine -> 4,5-dihydroxy-2,3-pentanedione + L-Homocysteine | cytosol | 4.4.1.21 | BWG_2428 | -
DHPTDCs2: 4,5-dihydroxy-2,3-pentanedione cyclization (spontaneous) | 4,5-dihydroxy-2,3-pentanedione -> (2R,4S)-2-methyl-2,4-dihydroxydihydrofuran-3-one | cytosol | - | none (spontaneous) | -
MTHTHFSs: (2R,4S)-2-methyl-2,3,3,4-tetrahydroxytetrahydrofuran synthesis (spontaneous) | H2O + (2R,4S)-2-methyl-2,4-dihydroxydihydrofuran-3-one -> (2R,4S)-2-methyl-2,3,3,4-tetrahydroxytetrahydrofuran | cytosol | - | none (spontaneous) | -
DHPTDCs: 4 5 dihydroxy 2 3 pentanedione cyclization spontaneous | 4,5-dihydroxy-2,3-pentanedione -> H2O + 4-hydroxy-5-methyl-3-2H-furanone | cytosol | - | none (spontaneous) | -
METS: methionine synthase | 5-Methyltetrahydrofolate + L-Homocysteine -> H+ + L-Methionine + 5,6,7,8-Tetrahydrofolate | cytosol | 2.1.1.13 | BWG_3675 or BWG_3507 | -
METAT: methionine adenosyltransferase | ATP + H2O + L-Methionine -> S-Adenosyl-L-methionine + Phosphate + Diphosphate | cytosol | 2.5.1.6 | BWG_2664 | -
METOX1s: methionine oxidation (spontaneous) | Hydrogen peroxide + L-Methionine -> H2O + L-Methionine Sulfoxide | cytosol | - | none (spontaneous) | -
METSOXR1: L-methionine-S-oxide reductase | L-Methionine Sulfoxide + Reduced thioredoxin -> H2O + L-Methionine + Oxidized thioredoxin | cytosol | 1.8.4.13, 1.8.4.14 | (BWG_3930 and BWG_2346) or (BWG_3930 and BWG_3464) | -
METOX2s: methionine oxidation 2 (spontaneous) | Hydrogen peroxide + L-Methionine -> H2O + L-methionine-R-sulfoxide | cytosol | - | none (spontaneous) | -
METSOXR2: L-methionine-R-sulfoxide reductase | L-methionine-R-sulfoxide + Reduced thioredoxin -> H2O + L-Methionine + Oxidized thioredoxin | cytosol | 1.8.4.14 | (BWG_1591 and BWG_2346) or (BWG_1591 and BWG_3464) | -
HSST: homoserine O-succinyltransferase | L-Homoserine + Succinyl-CoA -> CoA + O-Succinyl-L-homoserine | cytosol | 2.3.1.46 | BWG_3669 | -
SHSL1: O-succinylhomoserine lyase (L-cysteine) | L-Cysteine + O-Succinyl-L-homoserine -> L-Cystathionine + H+ + Succinate | cytosol | 2.5.1.48 | BWG_3608 | -
CYSTL: cystathionine b-lyase | L-Cystathionine + H2O -> L-Homocysteine + Ammonium + Pyruvate | cytosol | 4.4.1.8 | BWG_1436 or BWG_2722 | -

Genes: BWG_0152, BWG_1436, BWG_2722, BWG_3669, BWG_2664, BWG_3675, BWG_3507, BWG_3930, BWG_2346, BWG_3464, BWG_1591, BWG_2428, BWG_3608